Butanoate metabolism in Pseudomonas aeruginosa
Subsystem of Pseudomonas_aeruginosa_KBase_DEMETER (hzauzqy/Exogenous-Nutrients), a genome-scale metabolic model of Pseudomonas aeruginosa. It holds 13 reactions and 30 genes.

1. acyl-CoA dehydrogenase (hexanoyl-CoA) (ACOAD2), EC 1.3.1.44
   proton + trans-Hex-2-enoyl-CoA + Nicotinamide adenine dinucleotide - reduced ⇌ Hexanoyl-CoA (n-C6:0CoA) + Nicotinamide adenine dinucleotide  (cytosol)
   Genes: Pseudomonas_paraeruginosa_ATCC_9027.fna_assembly.RAST.CDS.4042

2. (R)-3-Hydroxybutanoate:NAD+ oxidoreductase (BDH), EC 1.1.1.30
   (R)-3-hydroxybutyrate + Nicotinamide adenine dinucleotide ⇌ Acetoacetate + proton + Nicotinamide adenine dinucleotide - reduced  (cytosol)
   Genes: Pseudomonas_paraeruginosa_ATCC_9027.fna_assembly.RAST.CDS.2762

3. Acetoacetate decarboxylase (ADCi)
   Acetoacetate + proton → Acetone + Carbon dioxide  (cytosol)
   Genes: Pseudomonas_paraeruginosa_ATCC_9027.fna_assembly.RAST.CDS.2281

4. R R butanediol dehydrogenase (BTDD_RR), EC 1.1.1.4
   R R 2 3 Butanediol + Nicotinamide adenine dinucleotide ⇌ (R)-Acetoin + proton + Nicotinamide adenine dinucleotide - reduced  (cytosol)
   Genes: Pseudomonas_paraeruginosa_ATCC_9027.fna_assembly.RAST.CDS.1368

5. acetoin dehydrogenase complex (ACTNDH)
   (R)-Acetoin + Coenzyme A + Nicotinamide adenine dinucleotide ⇌ Acetaldehyde + Acetyl-CoA + proton + Nicotinamide adenine dinucleotide - reduced  (cytosol)
   Genes: Pseudomonas_paraeruginosa_ATCC_9027.fna_assembly.RAST.CDS.1371 or Pseudomonas_paraeruginosa_ATCC_9027.fna_assembly.RAST.CDS.1370

6. glutaryl-CoA dehydrogenase (GLUTCOADH2)
   Flavin adenine dinucleotide oxidized + glutaryl-CoA(5-) + proton → crotonoyl-CoA(4-) + Carbon dioxide + Flavin adenine dinucleotide reduced  (cytosol)
   Genes: Pseudomonas_paraeruginosa_ATCC_9027.fna_assembly.RAST.CDS.5572 or Pseudomonas_paraeruginosa_ATCC_9027.fna_assembly.RAST.CDS.4515 or Pseudomonas_paraeruginosa_ATCC_9027.fna_assembly.RAST.CDS.3290 or Pseudomonas_paraeruginosa_ATCC_9027.fna_assembly.RAST.CDS.1597 or Pseudomonas_paraeruginosa_ATCC_9027.fna_assembly.RAST.CDS.3376 or Pseudomonas_paraeruginosa_ATCC_9027.fna_assembly.RAST.CDS.2267 or Pseudomonas_paraeruginosa_ATCC_9027.fna_assembly.RAST.CDS.2167 or Pseudomonas_paraeruginosa_ATCC_9027.fna_assembly.RAST.CDS.1726 or Pseudomonas_paraeruginosa_ATCC_9027.fna_assembly.RAST.CDS.69 or Pseudomonas_paraeruginosa_ATCC_9027.fna_assembly.RAST.CDS.5955 or Pseudomonas_paraeruginosa_ATCC_9027.fna_assembly.RAST.CDS.5767

7. acyl-CoA dehydrogenase (butanoyl-CoA) (ACOAD1), EC 1.3.1.44, 1.3.1.9, 1.3.99.2
   crotonoyl-CoA(4-) + proton + Nicotinamide adenine dinucleotide - reduced ⇌ Butanoyl-CoA + Nicotinamide adenine dinucleotide  (cytosol)
   Genes: Pseudomonas_paraeruginosa_ATCC_9027.fna_assembly.RAST.CDS.3952

8. acyl-CoA dehydrogenase (butanoyl-CoA) (ACOAD1fi)
   Butanoyl-CoA + Flavin adenine dinucleotide oxidized → crotonoyl-CoA(4-) + Flavin adenine dinucleotide reduced  (cytosol)
   Genes: Pseudomonas_paraeruginosa_ATCC_9027.fna_assembly.RAST.CDS.1857 or Pseudomonas_paraeruginosa_ATCC_9027.fna_assembly.RAST.CDS.1599 or Pseudomonas_paraeruginosa_ATCC_9027.fna_assembly.RAST.CDS.5955 or Pseudomonas_paraeruginosa_ATCC_9027.fna_assembly.RAST.CDS.1726 or Pseudomonas_paraeruginosa_ATCC_9027.fna_assembly.RAST.CDS.69 or Pseudomonas_paraeruginosa_ATCC_9027.fna_assembly.RAST.CDS.1597 or Pseudomonas_paraeruginosa_ATCC_9027.fna_assembly.RAST.CDS.3376 or Pseudomonas_paraeruginosa_ATCC_9027.fna_assembly.RAST.CDS.2167 or Pseudomonas_paraeruginosa_ATCC_9027.fna_assembly.RAST.CDS.2267 or Pseudomonas_paraeruginosa_ATCC_9027.fna_assembly.RAST.CDS.5572 or Pseudomonas_paraeruginosa_ATCC_9027.fna_assembly.RAST.CDS.4515 or Pseudomonas_paraeruginosa_ATCC_9027.fna_assembly.RAST.CDS.3290 or Pseudomonas_paraeruginosa_ATCC_9027.fna_assembly.RAST.CDS.5708 or Pseudomonas_paraeruginosa_ATCC_9027.fna_assembly.RAST.CDS.920 or Pseudomonas_paraeruginosa_ATCC_9027.fna_assembly.RAST.CDS.1335 or Pseudomonas_paraeruginosa_ATCC_9027.fna_assembly.RAST.CDS.958

9. Hydroxymethylglutaryl-CoA lyase (HMGL), EC 4.1.3.4
   Hydroxymethylglutaryl-CoA → Acetoacetate + Acetyl-CoA  (cytosol)
   Genes: Pseudomonas_paraeruginosa_ATCC_9027.fna_assembly.RAST.CDS.2754

10. acetoacetyl-CoA reductase reversible (PHPB2i)
   Acetoacetyl-CoA + proton + Nicotinamide adenine dinucleotide phosphate - reduced → (S)-3-hydroxybutanoyl-CoA(4-) + Nicotinamide adenine dinucleotide phosphate  (cytosol)
   Genes: Pseudomonas_paraeruginosa_ATCC_9027.fna_assembly.RAST.CDS.2264

11. (S)-3-Hydroxybutanoyl-coa[c] 3-epimerase (3HBCOAE)
   (S)-3-hydroxybutanoyl-CoA(4-) ⇌ (R)-3-hydroxybutanoyl-CoA(4-)  (cytosol)
   Genes: Pseudomonas_paraeruginosa_ATCC_9027.fna_assembly.RAST.CDS.4017 or Pseudomonas_paraeruginosa_ATCC_9027.fna_assembly.RAST.CDS.919 or Pseudomonas_paraeruginosa_ATCC_9027.fna_assembly.RAST.CDS.2341

12. (S,S)-Butane-2,3-diol:NAD+ oxidoreductase (SBTDOX)
   (S,S)-2,3-Butanediol + Nicotinamide adenine dinucleotide ⇌ (S)-Acetoin + proton + Nicotinamide adenine dinucleotide - reduced  (cytosol)
   Genes: Pseudomonas_paraeruginosa_ATCC_9027.fna_assembly.RAST.CDS.1368

13. succinate-semialdehyde dehydrogenase (NADP), reversible (SSALyr)
   Water + Nicotinamide adenine dinucleotide phosphate + Succinic semialdehyde ⇌ 2 proton + Nicotinamide adenine dinucleotide phosphate - reduced + Succinate  (cytosol)
   Genes: Pseudomonas_paraeruginosa_ATCC_9027.fna_assembly.RAST.CDS.605